AGORA2 Cutibacterium acnes HL083PA1: Arginine and proline metabolism
Organism: Cutibacterium acnes HL083PA1
26 reactions and 31 genes.

1. 1-Pyrroline-4-hydroxy-2-carboxylate aminohydrolase (decyclizing), EC 3.5.4.22
   1-Pyrroline-4-hydroxy-2-carboxylate + H2O + H+ ⇌ 2,5-Dioxopentanoate + Ammonium  (cytosol)
   Genes: WP_002547749.1 or HMPREF9585_RS03375
   MetaNetX MNXR93752

2. 5-deoxyadenosine nuclosidase
   5-Deoxyadenosine + H2O → 5-deoxyribose + Adenine  (cytosol)

3. acetylglutamate kinase, EC 2.7.2.8
   N-acetyl-L-glutamate(2-) + ATP → N-acetyl-L-gamma-glutamyl phosphate(3-) + ADP  (cytosol)
   Genes: 765087.3.2368_19_1.peg
   MetaNetX MNXR382

4. acetylornithine transaminase, EC 2.6.1.11
   N(2)-acetyl-L-ornithine + 2-Oxoglutarate ⇌ 2-acetamido-5-oxopentanoate + L-glutamate  (cytosol)
   Genes: 765087.3.2369_7.peg
   MetaNetX MNXR30610

5. glutamate 5-kinase, EC 2.7.2.11
   ATP + L-glutamate → ADP + L-Glutamate 5-phosphate  (cytosol)
   Genes: 765087.3.1859.peg
   MetaNetX MNXR32778

6. Glutamate-5-semialdehyde dehydrogenase, reversible, EC 1.2.1.41
   L-Glutamate 5-phosphate + H+ + NADPH ⇌ L-Glutamate 5-semialdehyde + NADP+ + phosphate  (cytosol)
   Genes: 765087.3.1860.peg
   MetaNetX MNXR2454

7. L-Ornithine:2-oxo-acid aminotransferase
   2-Oxocarboxylate + Ornithine ⇌ L-Glutamate 5-semialdehyde + H+ + L-2-Amino acid  (cytosol)
   Genes: WP_002518122.1

8. L-ornithine:2-oxoglutarate aminotransferase
   2-Oxoglutarate + Ornithine ⇌ 3,4-Dihydro-2H-Pyrrole-2-carboxylate + L-glutamate + H2O + H+  (cytosol)
   Genes: WP_002518122.1

9. Adenosylmethionine Decarboxylase, EC 4.1.1.50
   S-Adenosyl-L-methionine + H+ → S-Adenosylmethioninamine + CO2  (cytosol)
   Rhea 15984; KEGG R00178; MetaNetX MNXR95455

10. allophanate hydrolase, EC 3.5.1.54
   Allophanate + H2O + 3 H+ → 2 CO2 + 2 Ammonium  (cytosol)
   Genes: (WP_002519980.1 or WP_002513006.1) or (HMPREF9585_RS06730 and HMPREF9585_RS06725)
   MetaNetX MNXR81667

11. L-Arginine:glycine amidinotransferase
   4-Aminobutanoate + L-arginine ⇌ 4-Guanidinobutanoate + Ornithine  (cytosol)
   Genes: WP_002520051.1 or HMPREF9585_RS05990

12. ornithine transaminase, EC 2.6.1.13
   2-Oxoglutarate + Ornithine → L-Glutamate 5-semialdehyde + L-glutamate  (cytosol)
   Genes: WP_002518122.1
   MetaNetX MNXR32050

13. Arginine deiminase, EC 3.5.3.6
   L-arginine + H2O → L-citrulline + Ammonium  (cytosol)
   Genes: (WP_032508917.1 or HMPREF9585_RS07505) or (HMPREF9585_RS07505 or WP_032508917.1)
   MetaNetX MNXR81722

14. Carbamate kinase, EC 2.7.2.2
   ATP + CO2 + Ammonium ⇌ ADP + Carbamoyl phosphate + 2 H+  (cytosol)
   Genes: HMPREF9585_RS07515 or WP_002515151.1
   MetaNetX MNXR81878

15. N-acetylornithine carbamoyltransferase, EC 2.1.3.9
   N(2)-acetyl-L-ornithine + Carbamoyl phosphate → N-Acetyl-L-citrulline + phosphate  (cytosol)
   Genes: HMPREF9585_RS10305 or WP_002543092.1
   MetaNetX MNXR8742

16. Creatinine iminohydrolase
   creatinine + H2O + H+ ⇌ N-Methylhydantoin + Ammonium  (cytosol)
   Genes: HMPREF9585_RS03365

17. L-Erythro-4-Hydroxyglutamate:2-Oxoglutarate Aminotransferase, EC 2.6.1.1
   2-Oxoglutarate + erythro-4-hydroxy-L-glutamate(1-) → 4-hydroxy-2-oxoglutarate(2-) + L-glutamate  (cytosol)
   Genes: HMPREF9585_RS12720 or HMPREF9585_RS02490
   MetaNetX MNXR33771

18. 2-dehydro-3-deoxy-phosphogluconate aldolase, EC 4.1.2.14
   4-hydroxy-2-oxoglutarate(2-) ⇌ glyoxylate + Pyruvate  (cytosol)
   Genes: (HMPREF9585_RS06335 and HMPREF9585_RS06335) or HMPREF9585_RS06335
   MetaNetX MNXR1487

19. gamma-glutamyl-gamma aminobutyric acid dehydrogenase, EC 1.2.1.-
   gamma-glutamyl-gamma-butyraldehyde + H2O + NADP+ ⇌ gamma-glutamyl-gamma aminobutyric acid + 2 H+ + NADPH  (cytosol)
   Genes: HMPREF9585_RS06580 or WP_002543143.1
   MetaNetX MNXR2598

20. Gamma-glutamyl-gamma aminobutyric acid dehydrogenase, NAD, EC 1.2.1.-
   gamma-glutamyl-gamma-butyraldehyde + H2O + NAD+ ⇌ gamma-glutamyl-gamma aminobutyric acid + 2 H+ + NADH  (cytosol)
   Genes: WP_002543143.1 or HMPREF9585_RS06580
   MetaNetX MNXR85589

21. methylthioadenosine nucleosidase, EC 3.2.2.16
   5-Methylthioadenosine + H2O → 5-Methylthio-D-ribose + Adenine  (cytosol)
   Genes: HMPREF9585_RS01410 and (WP_002518978.1 or HMPREF9585_RS01410)
   MetaNetX MNXR3638

22. L-ProlineNADP+ 5-oxidoreductase, EC 1.5.1.2
   NADP+ + L-proline ⇌ 1-Pyrroline-5-carboxylate + 2 H+ + NADPH  (cytosol)
   Genes: HMPREF9585_RS06575 or WP_002517422.1
   MetaNetX MNXR7299

23. L-ProlineNAD+ 5-Oxidoreductase, EC 1.5.1.2, 1.5.99.8
   NAD+ + L-proline → 1-Pyrroline-5-carboxylate + 2 H+ + NADH  (cytosol)
   Genes: HMPREF9585_RS06575 or WP_002517422.1
   Rhea 14108; KEGG R01248; MetaNetX MNXR102303

24. Proline Dehydrogenase, EC 1.5.-.-, 1.5.99.8
   FAD + L-proline → 1-Pyrroline-5-carboxylate + FADH2 + H+  (cytosol)
   Genes: HMPREF9585_RS06590 or HMPREF9585_RS07685
   KEGG R10507; MetaNetX MNXR103187

25. Proline dehydrogenase (trans-4-Hydroxy-L-proline), EC 1.5.99.8
   trans-4-hydroxy-L-proline + FAD ⇌ L-1-Pyrroline-3-hydroxy-5-carboxylate + FADH2 + H+  (cytosol)
   Genes: HMPREF9585_RS07685 or HMPREF9585_RS06590
   MetaNetX MNXR85051

26. Succinylarginine dihydrolase, EC 2.6.1.69
   2 H2O + 2 H+ + N2-Succinyl-L-arginine → CO2 + 2 Ammonium + N2-Succinyl-L-ornithine  (cytosol)
   Genes: HMPREF9585_RS07505 or WP_032508917.1
   MetaNetX MNXR84149